Pathway: Flagellar assembly - Marinobacter sp. RI1
KEGG pathway mrx02040
Organism: Marinobacter sp. RI1 (Prokaryotes > Bacteria > other Gammaproteobacteria > Marinobacter)
Genes are placed on KEGG's reference pathway by orthology. The organism may not use every step.
Only part of this genome's gene assignments is listed here.
Class: Cellular Processes > Cell motility

## Genes
  flgB (MspRI1_20590): flagellar basal-body rod protein FlgB [K02387]
  flgC (MspRI1_20600): flagellar basal-body rod protein FlgC [K02388]
  flgD (MspRI1_20610): flagellar basal-body rod modification protein FlgD [K02389]
  MspRI1_20620: hypothetical protein [K02390]
  flgG (MspRI1_20640): flagellar basal-body rod protein FlgG [K02392]
  flgH (MspRI1_20650): flagellar L-ring protein FlgH [K02393]
  flgJ (MspRI1_20670): peptidoglycan hydrolase FlgJ [K02395]
  flgK (MspRI1_20680): flagellar hook-associated protein 1 [K02396]
  flgL (MspRI1_20690): flagellar hook-associated protein 3 FlgL [K02397]
  MspRI1_21340: hypothetical protein [K02398]
  flhA (MspRI1_27570): flagellar biosynthesis protein FlhA [K02400]
  flhB (MspRI1_27600): flagellar biosynthesis protein FlhB [K02401]
  fliA (MspRI1_27540): RNA polymerase sigma factor FliA [K02405]
  MspRI1_17720: hypothetical protein [K02407]
  fliE (MspRI1_27770): flagellar hook-basal body complex protein FliE [K02408]
  fliF (MspRI1_27760): flagellar M-ring protein FliF [K02409]
  fliG (MspRI1_27750): flagellar motor switch protein FliG [K02410]
  fliH (MspRI1_27740): flagellar assembly protein FliH [K02411]
  fliI (MspRI1_27730): flagellum-specific ATP synthase [K02412; EC 7.4.2.8]
  MspRI1_27680: flagellar hook-length control protein FliK [K02414]
  fliM (MspRI1_27660): flagellar motor switch protein FliM [K02416]
  fliN (MspRI1_27650): flagellar motor switch protein FliN [K02417]
  fliO (MspRI1_27640): flagellar protein FliO/FliZ [K02418]
  fliP (MspRI1_27630): flagellar biosynthesis protein FliP [K02419]
  fliQ (MspRI1_27620): flagellar biosynthesis protein FliQ [K02420]
  fliR (MspRI1_27610): flagellar biosynthesis protein FliR [K02421]
  fliS (MspRI1_17730): flagellar secretion chaperone FliS [K02422]
  MspRI1_27490: flagellar motor protein [K02556]
  MspRI1_02370: flagellar motor protein MotB [K02557]
  rpoD (MspRI1_00400): RNA polymerase primary sigma factor [K03086]
  MspRI1_11910: hypothetical protein [K09860]
  fleQ (MspRI1_27800): sigma-54 dependent transcriptional regulator, flagellar regulatory protein [K10941]
  fleR (MspRI1_27780): two-component system, response regulator FlrC [K10943]
